A KEGG organism pathway
Organism: Enterobacter sp. LU1 (Prokaryotes > Bacteria > Enterobacteria > Enterobacter)
Derived from the reference map by orthology, which does not show that the pathway is active here.
Only part of this genome's gene assignments is listed here.

[Genes]
flgB (FZF21_01640): flagellar basal-body rod protein FlgB [K02387]
flgC (FZF21_01635): flagellar basal-body rod protein FlgC [K02388]
flgG (FZF21_01615): flagellar basal-body rod protein FlgG [K02392]
flgH (FZF21_01610): flagellar L-ring protein FlgH [K02393]
flgK (FZF21_01595): flagellar hook-associated protein 1 [K02396]
flgM (FZF21_01650): negative regulator of flagellin synthesis FlgM [K02398]
flhA (FZF21_19270): flagellar biosynthesis protein FlhA [K02400]
flhB (FZF21_19265): flagellar biosynthesis protein FlhB [K02401]
fliD (FZF21_18960): flagellar hook-associated protein 2 [K02407]
fliE (FZF21_18935): flagellar hook-basal body complex protein FliE [K02408]
fliF (FZF21_18930): flagellar M-ring protein FliF [K02409]
fliI (FZF21_18915): flagellum-specific ATP synthase [K02412; EC 7.4.2.8]
fliK (FZF21_18905): flagellar hook-length control protein FliK [K02414]
fliM (FZF21_18895): flagellar motor switch protein FliM [K02416]
fliP (FZF21_18880): flagellar biosynthesis protein FliP [K02419]
fliQ (FZF21_18875): flagellar biosynthesis protein FliQ [K02420]
fliT (FZF21_18950): flagellar protein FliT [K02423]
tcyJ (FZF21_18980): L-cystine transport system substrate-binding protein [K02424]
motA (FZF21_19185): chemotaxis protein MotA [K02556]
rpoD (FZF21_13470): RNA polymerase primary sigma factor [K03086]
rpoN (FZF21_12810): RNA polymerase sigma-54 factor [K03092]

This pathway is Flagellar assembly - Enterobacter sp. LU1.
KEGG pathway entl02040
Class: Cellular Processes > Cell motility
